Rapoport-Luebering glycolytic shunt in an organism or community that the file does not name
Subsystem of output (mishakula-group/BioEMMA_article), a genome-scale metabolic model of an organism or community that the file does not name. It holds 3 reactions and 2 genes.

1. 2-Phospho-D-glycerate 2,3-phosphomutase, EC 5.4.2.12
   2-Phospho-D-glycerate <=> 3-Phosphoglycerate  (cytosol)
   Genes: GJPNBCKF_00648 or GJPNBCKF_02169

2. 3-phospho-D-glycerate 1,2-phosphomutase, EC 5.4.2.4, 2.7.5.4
   H+ + 1,3-Bisphospho-D-glycerate => DPG  (cytosol)
   Genes: GJPNBCKF_00648

3. 2,3-bisphospho-D-glycerate 2-phosphohydrolase, EC 5.4.2.11, 3.1.3.13
   H2O + DPG => Phosphate + 2 H+ + 3-Phosphoglycerate  (cytosol)
   Genes: GJPNBCKF_00648